A KEGG organism pathway
Organism: Neisseria meningitidis FAM18 (serogroup C) (Prokaryotes > Bacteria > Betaproteobacteria > Neisseria)
Derived from the reference map by orthology, which does not show that the pathway is active here.

Reaction sequence 1
(1) Phosphoenolpyruvate + D-Erythrose 4-phosphate => 2-Dehydro-3-deoxy-D-arabino-heptonate 7-phosphate. Phosphoenolpyruvate + D-Erythrose 4-phosphate + H2O <=> 2-Dehydro-3-deoxy-D-arabino-heptonate 7-phosphate + Orthophosphate (R01826, EC 2.5.1.54). Catalysed by 3-deoxy-7-phosphoheptulonate synthase: aroG (NMC1874).
(2) 2-Dehydro-3-deoxy-D-arabino-heptonate 7-phosphate => 3-Dehydroquinate. 2-Dehydro-3-deoxy-D-arabino-heptonate 7-phosphate <=> 3-Dehydroquinate + Orthophosphate (R03083, EC 4.2.3.4). Catalysed by 3-dehydroquinate synthase: aroB (NMC0406).
(3) 3-Dehydroquinate <=> 3-Dehydroshikimate. 3-Dehydroquinate <=> 3-Dehydroshikimate + H2O (R03084, EC 4.2.1.10). Catalysed by 3-dehydroquinate dehydratase I: aroD (NMC1383).
(4) 3-Dehydroshikimate <=> Shikimate. Shikimate + NADP+ <=> 3-Dehydroshikimate + NADPH + H+ (R02413, EC 1.1.1.25). Catalysed by shikimate dehydrogenase: aroE (NMC1810).
(5) Shikimate => Shikimate 3-phosphate. ATP + Shikimate <=> ADP + Shikimate 3-phosphate (R02412, EC 2.7.1.71). Catalysed by shikimate kinase: aroK (NMC0407).
(6) Shikimate 3-phosphate <=> 5-O-(1-Carboxyvinyl)-3-phosphoshikimate. Phosphoenolpyruvate + Shikimate 3-phosphate <=> Orthophosphate + 5-O-(1-Carboxyvinyl)-3-phosphoshikimate (R03460, EC 2.5.1.19). Catalysed by 3-phosphoshikimate 1-carboxyvinyltransferase: aroA (NMC1366).
(7) 5-O-(1-Carboxyvinyl)-3-phosphoshikimate => Chorismate. 5-O-(1-Carboxyvinyl)-3-phosphoshikimate <=> Chorismate + Orthophosphate (R01714, EC 4.2.3.5). Catalysed by chorismate synthase: aroC (NMC1598).

Reaction sequence 2
(1) Chorismate => Anthranilate. Chorismate + Ammonia <=> Anthranilate + Pyruvate + H2O (R00985, EC 4.1.3.27). Catalysed by anthranilate synthase component I: trpE (NMC1013); anthranilate synthase component II: trpG (NMC0947). Alternatively: Chorismate + L-Glutamine <=> Anthranilate + Pyruvate + L-Glutamate (R00986, EC 4.1.3.27). Catalysed by anthranilate synthase component I: trpE; anthranilate synthase component II: trpG.
(2) Anthranilate <=> N-(5-Phospho-D-ribosyl)anthranilate. N-(5-Phospho-D-ribosyl)anthranilate + Diphosphate <=> Anthranilate + 5-Phospho-alpha-D-ribose 1-diphosphate (R01073, EC 2.4.2.18). Catalysed by anthranilate phosphoribosyltransferase: trpD (NMC0948).
(3) N-(5-Phospho-D-ribosyl)anthranilate <=> 1-(2-Carboxyphenylamino)-1-deoxy-D-ribulose 5-phosphate (R03509, EC 5.3.1.24). Catalysed by phosphoribosylanthranilate isomerase: trpF (NMC0639).
(4) 1-(2-Carboxyphenylamino)-1-deoxy-D-ribulose 5-phosphate <=> Indoleglycerol phosphate. 1-(2-Carboxyphenylamino)-1-deoxy-D-ribulose 5-phosphate <=> Indoleglycerol phosphate + CO2 + H2O (R03508, EC 4.1.1.48). Catalysed by indole-3-glycerol phosphate synthase: trpC (NMC0270).
(5) Indoleglycerol phosphate <=> L-Tryptophan. L-Serine + Indoleglycerol phosphate <=> L-Tryptophan + D-Glyceraldehyde 3-phosphate + H2O (R02722, EC 4.2.1.20). Catalysed by tryptophan synthase alpha chain: trpA (NMC0628); tryptophan synthase beta chain: trpB (NMC0650).

Reaction sequence 3
(1) Chorismate <=> Prephenate (R01715, EC 5.4.99.5). Catalysed by chorismate mutase / prephenate dehydratase: pheA (NMC1705).
(2) Prephenate => Phenylpyruvate. Prephenate <=> Phenylpyruvate + H2O + CO2 (R01373, EC 4.2.1.51). Catalysed by chorismate mutase / prephenate dehydratase: pheA.
(3) Phenylpyruvate <=> L-Phenylalanine. L-Phenylalanine + 2-Oxoglutarate <=> Phenylpyruvate + L-Glutamate (R00694, EC 2.6.1.1, 2.6.1.57, 2.6.1.9). Catalysed by aspartate aminotransferase: aspC (NMC0479); histidinol-phosphate aminotransferase: hisC (NMC1502); aromatic-amino-acid transaminase: tyrB (NMC1596).

Reaction sequence 4
(1) Chorismate <=> Prephenate. Reaction R01715 (pheA), as in step 1 of reaction sequence 3.
(2) Prephenate <=> 3-(4-Hydroxyphenyl)pyruvate. Prephenate + NAD+ <=> 3-(4-Hydroxyphenyl)pyruvate + CO2 + NADH + H+ (R01728, EC 1.3.1.12). Catalysed by prephenate dehydrogenase: NMC1721.
(3) 3-(4-Hydroxyphenyl)pyruvate <=> L-Tyrosine. L-Tyrosine + 2-Oxoglutarate <=> 3-(4-Hydroxyphenyl)pyruvate + L-Glutamate (R00734, EC 2.6.1.1, 2.6.1.57, 2.6.1.9). Catalysed by aspartate aminotransferase: aspC; histidinol-phosphate aminotransferase: hisC; aromatic-amino-acid transaminase: tyrB.

Further reactions
- Prephenate => L-Arogenate. Oxaloacetate + L-Arogenate <=> L-Aspartate + Prephenate (R01731, EC 2.6.1.57). Catalysed by aromatic-amino-acid transaminase: tyrB.
- L-Arogenate => L-Phenylalanine. L-Arogenate <=> L-Phenylalanine + H2O + CO2 (R00691, EC 4.2.1.51). Catalysed by chorismate mutase / prephenate dehydratase: pheA.
- Indoleglycerol phosphate <=> Indole. Indoleglycerol phosphate <=> Indole + D-Glyceraldehyde 3-phosphate (R02340, EC 4.2.1.20). Catalysed by tryptophan synthase alpha chain: trpA; tryptophan synthase beta chain: trpB.
- Indole => L-Tryptophan. L-Serine + Indole <=> L-Tryptophan + H2O (R00674, EC 4.2.1.20). Catalysed by tryptophan synthase alpha chain: trpA; tryptophan synthase beta chain: trpB.

The pathway described above: Phenylalanine, tyrosine and tryptophan biosynthesis - Neisseria meningitidis FAM18 (serogroup C)
KEGG pathway nmc00400
Class: Metabolism > Amino acid metabolism

Modules complete in this genome
- Shikimate pathway, phosphoenolpyruvate + erythrose-4P => chorismate (M00022)
- Tryptophan biosynthesis, chorismate => tryptophan (M00023)
- Phenylalanine biosynthesis, chorismate => phenylpyruvate => phenylalanine (M00024)
- Tyrosine biosynthesis, chorismate => HPP => tyrosine (M00025)
